One subsystem of AGORA2 Campylobacter coli 2698, a genome-scale metabolic model of Campylobacter coli 2698, version 2.01: 4 reactions and 1 gene.

1. GD1b synthase
   CMP-N-acetyl-beta-neuraminate(2-) + ganglioside GM1 <-> CMP + GD1b + H+  (cytosol)
   Genes: CCO117_RS07860

2. GD2 synthase
   N-Acetyl-D-galactosaminyl-1,4-beta-N-acetylneuraminyl-2,3-alpha-D- galactosyl-1,4-beta-D-glucosylceramide + CMP-N-acetyl-beta-neuraminate(2-) <-> CMP + GD2 + H+  (cytosol)
   Genes: CCO117_RS07860

3. GQ1 synthase
   CMP-N-acetyl-beta-neuraminate(2-) + GT1a <-> CMP + GQ1 + H+  (cytosol)
   Genes: CCO117_RS07860

4. GT1b synthase
   CMP-N-acetyl-beta-neuraminate(2-) + N-acetylneuraminosyl-D-galactosyl-N-acetyl-D-galactosaminyl-(N-acetylneuraminosyl)-D-galactosyl-D-glucosylceramide dianion <-> CMP + GT1b + H+  (cytosol)
   Genes: CCO117_RS07860

Subsystem: O-glycan degradation